One subsystem of RA11 (SystemsBioinformatics/pub-data), a genome-scale metabolic model of Pseudomonas putida KT2440: 4 reactions and 4 genes.

reaction | equation | compartment | EC | gene rule | PMID
glycerol-3-phosphate dehydrogenase | glycerone phosphate + NADH-P-OR-NOP + H+ => sn-glycerol 3-phosphate + NAD(P)+ | system | 1.1.1.94 | PP_4169 | -
acyl phosphate synthase | Acyl-[acyl-carrier protein] + phosphate => Acyl carrier protein + Acyl-Phosphates | system | - | PP_1912 | -
lysophosphatidate acyltransferase;1-acylglycerol-3-phosphate acyltransferase;acyl-[acp]:1-acyl-sn-glycerol-3-phosphate 2-O-acyltransferase;1-acyl-sn-gylcerol-3-phosphate acyl transferase | Acyl-[acyl-carrier protein] + ACYL-SN-GLYCEROL-3P => Acyl carrier protein + 1-acyl-2-hexadecenoyl-sn-glycero-3-phosphate | system | 2.3.1.51 | PP_1844 | -
phosphatidate cytidylyltransferase;CDP-diacylglycerol synthase;CTP:phosphatidate cytidyltransferase | CTP + 1-acyl-2-hexadecenoyl-sn-glycero-3-phosphate + H+ => CDP-DAG + diphosphate | system | 2.7.7.41 | PP_1596 | -

Genes: PP_4169, PP_1912, PP_1844, PP_1596

Subsystem: CDP-diacylglycerol biosynthesis III